Histidine metabolism in Synechocystis sp. PCC 6803
Subsystem of iSynCJ816-mmc12 (knicos/GEM-VIS), a genome-scale metabolic model of Synechocystis sp. PCC 6803. It holds 12 reactions and 13 genes.

reaction | equation | compartment | EC | gene rule | PMID
ATPPRT: ATP phosphoribosyltransferase | ATP + 5-Phospho-alpha-D-ribose 1-diphosphate => Diphosphate + 1-(5-Phospho-D-ribosyl)-ATP | cytosol | 2.4.2.17 | sll0900 and slr1560 | -
PRATPP: phosphoribosyl-ATP pyrophosphatase | H2O + 1-(5-Phospho-D-ribosyl)-ATP => H+ + Diphosphate + Phosphoribosyl-AMP | cytosol | 3.6.1.31 | slr0608 | -
PRAMPC: phosphoribosyl-AMP cyclohydrolase | H2O + Phosphoribosyl-AMP => 5-(5-Phospho-D-ribosylaminoformimino)-1-(5-phosphoribosyl)-imidazole-4-carboxamide | cytosol | 3.5.4.19 | slr0608 | -
PRMICIi: 1-(5-phosphoribosyl)-5-[(5-phosphoribosylamino)methylideneamino)imidazole-4-carboxamide isomerase (irreversible) | 5-(5-Phospho-D-ribosylaminoformimino)-1-(5-phosphoribosyl)-imidazole-4-carboxamide => N-(5''-Phospho-D-1''-ribulosylformimino)-5-amino-1-(5''''-phospho-D-ribosyl)-4-imidazolecarboxamide | cytosol | 5.3.1.16 | slr0652 | -
IG3PS: Imidazole-glycerol-3-phosphate synthase | L-Glutamine + N-(5''-Phospho-D-1''-ribulosylformimino)-5-amino-1-(5''''-phospho-D-ribosyl)-4-imidazolecarboxamide => 1-(5''-Phosphoribosyl)-5-amino-4-imidazolecarboxamide + D-erythro-1-(Imidazol-4-yl)glycerol 3-phosphate + L-Glutamate + H+ | cytosol | 4.1.3.- | sll1893 or slr0084 | -
IGPDH: imidazoleglycerol-phosphate dehydratase | D-erythro-1-(Imidazol-4-yl)glycerol 3-phosphate => H2O + 3-(Imidazol-4-yl)-2-oxopropyl phosphate | cytosol | 4.2.1.19 | slr0500 | -
HSTPT: histidinol-phosphate transaminase | L-Glutamate + 3-(Imidazol-4-yl)-2-oxopropyl phosphate <=> 2-Oxoglutarate + L-Histidinol phosphate | cytosol | 2.6.1.9 | sll1958 | -
HISTP: histidinol-phosphatase | H2O + L-Histidinol phosphate => L-Histidinol + Orthophosphate | cytosol | 3.1.3.15 | sll0084 | -
HISTDa: histidinol dehydrogenase | L-Histidinol + NAD+ => 2 H+ + L-Histidinal + NADH | cytosol | 1.1.1.23 | slr0682 or slr1848 | -
HISTDb: histidinal dehydrogenase | H2O + L-Histidinal + NAD+ => H+ + L-Histidine + NADH | cytosol | 1.1.1.23 | slr0682 or slr1848 | -
HISTRS: Histidyl-tRNA synthetase | ATP + L-Histidine + tRNA(His) => AMP + L-Histidyl-tRNA(His) + Diphosphate | cytosol | 6.1.1.21 | slr0357 | -
IMACTD: Imidazole acetaldeyde dehydrogenase | H2O + NAD+ + Imidazole-4-acetaldehyde => 2 H+ + NADH + Imidazole-4-acetate | cytosol | 1.2.1.3 | slr0091 | -